AalgeraePRA339 (maureencarey/paradigm): Pentose phosphate pathway
Organism: an organism or community that the file does not name
11 reactions and 6 genes.
The model file names no subsystems; reactions are grouped by the subsystem or pathway that their identifiers have in BiGG, VMH, KEGG or MetaCyc, so a group may be only a fragment of its pathway.

- D-Glucose 6-phosphate + Nicotinamide adenine dinucleotide phosphate -> 6-phospho-D-glucono-1,5-lactone + H+ + Nicotinamide adenine dinucleotide phosphate - reduced in the cytosol. Glucose 6-phosphate dehydrogenase (EC 1.1.1.49, 1.1.1.363), encoded by H312_01433-t26_1-p1.
- 6-phospho-D-glucono-1,5-lactone + H2O -> 6-Phospho-D-gluconate + H+ in the cytosol. 6-phosphogluconolactonase (EC 3.1.1.31), encoded by H312_00143-t26_1-p1.
- 6-Phospho-D-gluconate + Nicotinamide adenine dinucleotide phosphate -> CO2 + Nicotinamide adenine dinucleotide phosphate - reduced + D-Ribulose 5-phosphate in the cytosol. Phosphogluconate dehydrogenase (EC 1.1.1.44, 1.1.1.351), encoded by H312_03375-t26_1-p1.
- D-Ribulose 5-phosphate -> D-Xylulose 5-phosphate in the cytosol. Ribulose 5-phosphate 3-epimerase (EC 5.1.3.1), encoded by H312_01390-t26_1-p1.
- Alpha-D-Ribose 5-phosphate + D-Xylulose 5-phosphate -> Glyceraldehyde 3-phosphate + Sedoheptulose 7-phosphate in the cytosol. Transketolase (EC 2.2.1.1), encoded by H312_01747-t26_1-p1.
- ATP + Sedoheptulose 7-phosphate -> ADP + H+ + Sedoheptulose 1,7-bisphosphate in the cytosol. Phosphofructokinase (s7p) (EC 2.7.1.11), encoded by (H312_02188-t26_1-p1 and H312_02188-t26_1-p1) or H312_02188-t26_1-p1.
- D-Erythrose 4-phosphate + D-Xylulose 5-phosphate -> D-Fructose 6-phosphate + Glyceraldehyde 3-phosphate in the cytosol. Transketolase (EC 2.2.1.1), encoded by H312_01747-t26_1-p1.
- 3 6-Phospho-D-gluconate + 3 Nicotinamide adenine dinucleotide phosphate -> 3 CO2 + 3 Nicotinamide adenine dinucleotide phosphate - reduced + 3 D-Ribulose 5-phosphate in the cytosol. Phosphogluconate Dehydrogenase, no gene assigned.
- 3 6-phospho-D-glucono-1,5-lactone + 3 H2O -> 3 6-Phospho-D-gluconate + 3 H+ in the cytosol. 6-Phosphogluconolactonase, no gene assigned.
- Beta D glucose 6 phosphate + Nicotinamide adenine dinucleotide phosphate -> 6-phospho-D-glucono-1,5-lactone + H+ + Nicotinamide adenine dinucleotide phosphate - reduced in the cytosol. Beta-D-Glucose-6-phosphate NADP+ 1-oxoreductase (EC 1.1.1.49, 1.1.1.363), encoded by H312_01433-t26_1-p1.
- Alpha-D-glucose 6 phosphate + Nicotinamide adenine dinucleotide phosphate -> 6-phospho-D-glucono-1,5-lactone + H+ + Nicotinamide adenine dinucleotide phosphate - reduced in the cytosol. Glucose-6-phosphate-1-dehydrogenase (g6p-A) (EC 1.1.1.49), no gene assigned.